A KEGG organism pathway
Organism: Acinetobacter baumannii AB307-0294 (Prokaryotes > Bacteria > other Gammaproteobacteria > Acinetobacter) (part 2 of 8)
Derived from the reference map by orthology, which does not show that the pathway is active here.

Reaction sequence 5
11) 1-(5'-Phosphoribosyl)-5-formamido-4-imidazolecarboxamide <=> IMP. IMP + H2O <=> 1-(5'-Phosphoribosyl)-5-formamido-4-imidazolecarboxamide (R01127, EC 3.5.4.10). Catalysed by phosphoribosylaminoimidazolecarboxamide formyltransferase / IMP cyclohydrolase: purH.

Reaction sequence 6
1) Pyruvate <=> (S)-2-Acetolactate. (S)-2-Acetolactate + CO2 <=> 2 Pyruvate (R00226, EC 2.2.1.6). Catalysed by acetolactate synthase I/II/III large subunit: ilvB (ABBFA_02630), ilvI (ABBFA_02987); acetolactate synthase I/III small subunit: ilvH (ABBFA_02986).
2) (S)-2-Acetolactate <=> 3-Hydroxy-3-methyl-2-oxobutanoic acid (R05071, EC 1.1.1.86). Catalysed by ketol-acid reductoisomerase: ilvC (ABBFA_02985).
3) 3-Hydroxy-3-methyl-2-oxobutanoic acid => (R)-2,3-Dihydroxy-3-methylbutanoate. (R)-2,3-Dihydroxy-3-methylbutanoate + NADP+ <=> 3-Hydroxy-3-methyl-2-oxobutanoic acid + NADPH + H+ (R04440, EC 1.1.1.86). Catalysed by ketol-acid reductoisomerase: ilvC.
  Alternative to steps 2-3: (S)-2-Acetolactate => (R)-2,3-Dihydroxy-3-methylbutanoate. (R)-2,3-Dihydroxy-3-methylbutanoate + NADP+ <=> (S)-2-Acetolactate + NADPH + H+ (R04439, EC 1.1.1.86). Catalysed by ketol-acid reductoisomerase: ilvC.
4) (R)-2,3-Dihydroxy-3-methylbutanoate <=> 3-Methyl-2-oxobutanoic acid. (R)-2,3-Dihydroxy-3-methylbutanoate <=> 3-Methyl-2-oxobutanoic acid + H2O (R04441, EC 4.2.1.9). Catalysed by dihydroxy-acid dehydratase: ilvD (ABBFA_00023).
5) 3-Methyl-2-oxobutanoic acid <=> L-Valine. L-Valine + 2-Oxoglutarate <=> 3-Methyl-2-oxobutanoic acid + L-Glutamate (R01214, EC 2.6.1.42). Catalysed by branched-chain amino acid aminotransferase: ilvE (ABBFA_00560).
6) New starting compound: 2-Oxobutanoate <=> (S)-2-Aceto-2-hydroxybutanoate. Pyruvate + 2-Oxobutanoate <=> (S)-2-Aceto-2-hydroxybutanoate + CO2 (R08648, EC 2.2.1.6). Catalysed by acetolactate synthase I/II/III large subunit: ilvB, ilvI; acetolactate synthase I/III small subunit: ilvH.
7) (S)-2-Aceto-2-hydroxybutanoate <=> (R)-3-Hydroxy-3-methyl-2-oxopentanoate (R05069, EC 1.1.1.86). Catalysed by ketol-acid reductoisomerase: ilvC.
8) (R)-3-Hydroxy-3-methyl-2-oxopentanoate => (R)-2,3-Dihydroxy-3-methylpentanoate. (R)-2,3-Dihydroxy-3-methylpentanoate + NADP+ <=> (R)-3-Hydroxy-3-methyl-2-oxopentanoate + NADPH + H+ (R05068, EC 1.1.1.86). Catalysed by ketol-acid reductoisomerase: ilvC.
9) (R)-2,3-Dihydroxy-3-methylpentanoate <=> (S)-3-Methyl-2-oxopentanoic acid. (R)-2,3-Dihydroxy-3-methylpentanoate <=> (S)-3-Methyl-2-oxopentanoic acid + H2O (R05070, EC 4.2.1.9). Catalysed by dihydroxy-acid dehydratase: ilvD.
10) (S)-3-Methyl-2-oxopentanoic acid <=> L-Isoleucine. L-Isoleucine + 2-Oxoglutarate <=> (S)-3-Methyl-2-oxopentanoic acid + L-Glutamate (R02199, EC 2.6.1.42). Catalysed by branched-chain amino acid aminotransferase: ilvE.

Reaction sequence 7
1) L-Glutamate <=> L-Glutamyl-tRNA(Glu). tRNA(Glu) + L-Glutamate + ATP <=> L-Glutamyl-tRNA(Glu) + Diphosphate + AMP (R05578, EC 6.1.1.17). Catalysed by glutamyl-tRNA synthetase: gltX (ABBFA_00307).
2) L-Glutamyl-tRNA(Glu) <=> (S)-4-Amino-5-oxopentanoate. L-Glutamyl-tRNA(Glu) + NADPH + H+ <=> (S)-4-Amino-5-oxopentanoate + tRNA(Glu) + NADP+ (R04109, EC 1.2.1.70). Catalysed by glutamyl-tRNA reductase: hemA (ABBFA_02752).
3) (S)-4-Amino-5-oxopentanoate <=> 5-Aminolevulinate. 5-Aminolevulinate <=> (S)-4-Amino-5-oxopentanoate (R02272, EC 5.4.3.8). Catalysed by glutamate-1-semialdehyde 2,1-aminomutase: hemL (ABBFA_00979).
4) 5-Aminolevulinate <=> Porphobilinogen. 2 5-Aminolevulinate <=> Porphobilinogen + 2 H2O (R00036, EC 4.2.1.24). Catalysed by porphobilinogen synthase: hemB (ABBFA_02686).
5) Porphobilinogen <=> Hydroxymethylbilane. 4 Porphobilinogen + H2O <=> Hydroxymethylbilane + 4 Ammonia (R00084, EC 2.5.1.61). Catalysed by hydroxymethylbilane synthase: hemC (ABBFA_03244).
6) Hydroxymethylbilane <=> Uroporphyrinogen III. Hydroxymethylbilane <=> Uroporphyrinogen III + H2O (R03165, EC 4.2.1.75). Catalysed by uroporphyrinogen-III synthase: hemD (ABBFA_03243).
7) Uroporphyrinogen III <=> Coproporphyrinogen III. Uroporphyrinogen III <=> Coproporphyrinogen III + 4 CO2 (R03197, EC 4.1.1.37). Catalysed by uroporphyrinogen decarboxylase: hemE (ABBFA_01057).
8) Coproporphyrinogen III <=> Protoporphyrinogen IX. Coproporphyrinogen III + Oxygen <=> Protoporphyrinogen IX + 2 CO2 + 2 H2O (R03220, EC 1.3.3.3). Catalysed by coproporphyrinogen III oxidase: hemF (ABBFA_00404). Alternatively: Coproporphyrinogen III + 2 S-Adenosyl-L-methionine <=> Protoporphyrinogen IX + 2 CO2 + 2 L-Methionine + 2 5'-Deoxyadenosine (R06895, EC 1.3.98.3). Catalysed by oxygen-independent coproporphyrinogen III oxidase: hemN_1 (ABBFA_00654).
9) Protoporphyrinogen IX <=> Protoporphyrin. Protoporphyrinogen IX + 3 Acceptor <=> Protoporphyrin + 3 Reduced acceptor (R12605, EC 1.3.99.-). Catalysed by protoporphyrinogen IX oxidase: ABBFA_02729.
10) Protoporphyrin <=> Heme. Protoporphyrin + Fe2+ <=> Heme + 2 H+ (R00310, EC 4.98.1.1). Catalysed by protoporphyrin/coproporphyrin ferrochelatase: hemH (ABBFA_03127).

Reaction sequence 8
1) 5-Phospho-alpha-D-ribose 1-diphosphate <=> 1-(5-Phospho-D-ribosyl)-ATP. 1-(5-Phospho-D-ribosyl)-ATP + Diphosphate <=> ATP + 5-Phospho-alpha-D-ribose 1-diphosphate (R01071, EC 2.4.2.17). Catalysed by ATP phosphoribosyltransferase: hisG (ABBFA_02906); ATP phosphoribosyltransferase regulatory subunit: hisZ (ABBFA_02369).
2) 1-(5-Phospho-D-ribosyl)-ATP <=> Phosphoribosyl-AMP. 1-(5-Phospho-D-ribosyl)-ATP + H2O <=> Phosphoribosyl-AMP + Diphosphate (R04035, EC 3.6.1.31). Catalysed by phosphoribosyl-AMP cyclohydrolase / phosphoribosyl-ATP pyrophosphohydrolase: hisE (ABBFA_03161).
3) Phosphoribosyl-AMP <=> 5-(5-Phospho-D-ribosylaminoformimino)-1-(5-phosphoribosyl)-imidazole-4-carboxamide. Phosphoribosyl-AMP + H2O <=> 5-(5-Phospho-D-ribosylaminoformimino)-1-(5-phosphoribosyl)-imidazole-4-carboxamide (R04037, EC 3.5.4.19). Catalysed by phosphoribosyl-AMP cyclohydrolase / phosphoribosyl-ATP pyrophosphohydrolase: hisE.
4) 5-(5-Phospho-D-ribosylaminoformimino)-1-(5-phosphoribosyl)-imidazole-4-carboxamide <=> N-(5'-Phospho-D-1'-ribulosylformimino)-5-amino-1-(5''-phospho-D-ribosyl)-4-imidazolecarboxamide (R04640, EC 5.3.1.16). Catalysed by phosphoribosylformimino-5-aminoimidazole carboxamide ribotide isomerase: hisA (ABBFA_00275).
5) N-(5'-Phospho-D-1'-ribulosylformimino)-5-amino-1-(5''-phospho-D-ribosyl)-4-imidazolecarboxamide <=> D-erythro-1-(Imidazol-4-yl)glycerol 3-phosphate. N-(5'-Phospho-D-1'-ribulosylformimino)-5-amino-1-(5''-phospho-D-ribosyl)-4-imidazolecarboxamide + L-Glutamine <=> D-erythro-1-(Imidazol-4-yl)glycerol 3-phosphate + 1-(5'-Phosphoribosyl)-5-amino-4-imidazolecarboxamide + L-Glutamate (R04558, EC 4.3.2.10). Catalysed by imidazole glycerol-phosphate synthase subunit HisF: hisF (ABBFA_00269); imidazole glycerol-phosphate synthase subunit HisH: hisH1 (ABBFA_00278).
6) D-erythro-1-(Imidazol-4-yl)glycerol 3-phosphate <=> 3-(Imidazol-4-yl)-2-oxopropyl phosphate. D-erythro-1-(Imidazol-4-yl)glycerol 3-phosphate <=> 3-(Imidazol-4-yl)-2-oxopropyl phosphate + H2O (R03457, EC 4.2.1.19). Catalysed by imidazoleglycerol-phosphate dehydratase: hisB (ABBFA_00279).
7) 3-(Imidazol-4-yl)-2-oxopropyl phosphate <=> L-Histidinol phosphate. L-Histidinol phosphate + 2-Oxoglutarate <=> 3-(Imidazol-4-yl)-2-oxopropyl phosphate + L-Glutamate (R03243, EC 2.6.1.9). Catalysed by histidinol-phosphate aminotransferase: hisC (ABBFA_02904).
8) L-Histidinol phosphate <=> L-Histidinol. L-Histidinol phosphate + H2O <=> L-Histidinol + Orthophosphate (R03013, EC 3.1.3.15). Catalysed by histidinol-phosphatase: ABBFA_03096.
9) L-Histidinol <=> L-Histidinal. L-Histidinol + NAD+ <=> L-Histidinal + NADH + H+ (R03012, EC 1.1.1.23). Catalysed by histidinol dehydrogenase: hisD (ABBFA_02905).
10) L-Histidinal <=> L-Histidine. L-Histidinal + H2O + NAD+ <=> L-Histidine + NADH + H+ (R01163, EC 1.1.1.23). Catalysed by histidinol dehydrogenase: hisD.

Reaction sequence 9
1) L-Aspartate <=> 4-Phospho-L-aspartate. ATP + L-Aspartate <=> ADP + 4-Phospho-L-aspartate (R00480, EC 2.7.2.4). Catalysed by aspartate kinase: lysC (ABBFA_02372).
2) 4-Phospho-L-aspartate <=> L-Aspartate 4-semialdehyde. L-Aspartate 4-semialdehyde + Orthophosphate + NADP+ <=> 4-Phospho-L-aspartate + NADPH + H+ (R02291, EC 1.2.1.11). Catalysed by aspartate-semialdehyde dehydrogenase: asd (ABBFA_03081).
3) L-Aspartate 4-semialdehyde <=> (2S,4S)-4-Hydroxy-2,3,4,5-tetrahydrodipicolinate. L-Aspartate 4-semialdehyde + Pyruvate <=> (2S,4S)-4-Hydroxy-2,3,4,5-tetrahydrodipicolinate + H2O (R10147, EC 4.3.3.7). Catalysed by 4-hydroxy-tetrahydrodipicolinate synthase: dapA_1 (ABBFA_00057), dapA_3 (ABBFA_02670), dapA_4 (ABBFA_03290).
4) (2S,4S)-4-Hydroxy-2,3,4,5-tetrahydrodipicolinate <=> 2,3,4,5-Tetrahydrodipicolinate. 2,3,4,5-Tetrahydrodipicolinate + NAD+ + H2O <=> (2S,4S)-4-Hydroxy-2,3,4,5-tetrahydrodipicolinate + NADH + H+ (R04198, EC 1.17.1.8). Catalysed by 4-hydroxy-tetrahydrodipicolinate reductase: dapB (ABBFA_00035). Alternatively: 2,3,4,5-Tetrahydrodipicolinate + NADP+ + H2O <=> (2S,4S)-4-Hydroxy-2,3,4,5-tetrahydrodipicolinate + NADPH + H+ (R04199, EC 1.17.1.8). Catalysed by 4-hydroxy-tetrahydrodipicolinate reductase: dapB.
5) 2,3,4,5-Tetrahydrodipicolinate <=> N-Succinyl-2-L-amino-6-oxoheptanedioate. Succinyl-CoA + 2,3,4,5-Tetrahydrodipicolinate + H2O <=> CoA + N-Succinyl-2-L-amino-6-oxoheptanedioate (R04365, EC 2.3.1.117). Catalysed by 2,3,4,5-tetrahydropyridine-2,6-dicarboxylate N-succinyltransferase: dapD (ABBFA_00899).
6) N-Succinyl-2-L-amino-6-oxoheptanedioate <=> N-Succinyl-LL-2,6-diaminoheptanedioate. N-Succinyl-LL-2,6-diaminoheptanedioate + 2-Oxoglutarate <=> N-Succinyl-2-L-amino-6-oxoheptanedioate + L-Glutamate (R04475, EC 2.6.1.17). Catalysed by acetylornithine/N-succinyldiaminopimelate aminotransferase: argD (ABBFA_01497); N-succinyldiaminopimelate aminotransferase: dapL (ABBFA_01989).
7) N-Succinyl-LL-2,6-diaminoheptanedioate <=> LL-2,6-Diaminoheptanedioate. N-Succinyl-LL-2,6-diaminoheptanedioate + H2O <=> Succinate + LL-2,6-Diaminoheptanedioate (R02734, EC 3.5.1.18). Catalysed by succinyl-diaminopimelate desuccinylase: dapE (ABBFA_00656).
8) LL-2,6-Diaminoheptanedioate <=> meso-2,6-Diaminoheptanedioate (R02735, EC 5.1.1.7). Catalysed by diaminopimelate epimerase: dapF (ABBFA_00839).
9) meso-2,6-Diaminoheptanedioate <=> L-Lysine. meso-2,6-Diaminoheptanedioate <=> L-Lysine + CO2 (R00451, EC 4.1.1.20). Catalysed by diaminopimelate decarboxylase: lysA (ABBFA_00838).

Reaction sequence 10
1) Malonyl-[acyl-carrier protein] <=> Malonyl-[acp] methyl ester. S-Adenosyl-L-methionine + Malonyl-[acyl-carrier protein] <=> S-Adenosyl-L-homocysteine + Malonyl-[acp] methyl ester (R09543, EC 2.1.1.197). Catalysed by malonyl-CoA O-methyltransferase: bioC (ABBFA_02780).
2) Malonyl-[acp] methyl ester <=> 3-Ketoglutaryl-[acp] methyl ester. Malonyl-[acp] methyl ester + Malonyl-[acyl-carrier protein] <=> 3-Ketoglutaryl-[acp] methyl ester + CO2 + Acyl-carrier protein (R10115, EC 2.3.1.41). Catalysed by 3-oxoacyl-[acyl-carrier-protein] synthase I: fabB.
3) 3-Ketoglutaryl-[acp] methyl ester <=> 3-Hydroxyglutaryl-[acp] methyl ester. 3-Ketoglutaryl-[acp] methyl ester + NADPH + H+ <=> 3-Hydroxyglutaryl-[acp] methyl ester + NADP+ (R10116, EC 1.1.1.100). Catalysed by 3-oxoacyl-[acyl-carrier protein] reductase: fabG_3, fabG_4, fabG_6, fabG_9.
4) 3-Hydroxyglutaryl-[acp] methyl ester <=> Enoylglutaryl-[acp] methyl ester. 3-Hydroxyglutaryl-[acp] methyl ester <=> Enoylglutaryl-[acp] methyl ester + H2O (R10117, EC 4.2.1.59). Catalysed by 3-hydroxyacyl-[acyl-carrier-protein] dehydratase: fabZ.
5) Enoylglutaryl-[acp] methyl ester <=> Glutaryl-[acp] methyl ester. Enoylglutaryl-[acp] methyl ester + NADPH + H+ <=> Glutaryl-[acp] methyl ester + NADP+ (R10118, EC 1.3.1.10). Catalysed by enoyl-[acyl-carrier protein] reductase I: fabI.
6) Glutaryl-[acp] methyl ester <=> 3-Ketopimeloyl-[acp] methyl ester. Glutaryl-[acp] methyl ester + Malonyl-[acyl-carrier protein] <=> 3-Ketopimeloyl-[acp] methyl ester + CO2 + Acyl-carrier protein (R10119, EC 2.3.1.41). Catalysed by 3-oxoacyl-[acyl-carrier-protein] synthase I: fabB.
7) 3-Ketopimeloyl-[acp] methyl ester <=> 3-Hydroxypimeloyl-[acp] methyl ester. 3-Ketopimeloyl-[acp] methyl ester + NADPH + H+ <=> 3-Hydroxypimeloyl-[acp] methyl ester + NADP+ (R10120, EC 1.1.1.100). Catalysed by 3-oxoacyl-[acyl-carrier protein] reductase: fabG_3, fabG_4, fabG_6, fabG_9.
8) 3-Hydroxypimeloyl-[acp] methyl ester <=> Enoylpimeloyl-[acp] methyl ester. 3-Hydroxypimeloyl-[acp] methyl ester <=> Enoylpimeloyl-[acp] methyl ester + H2O (R10121, EC 4.2.1.59). Catalysed by 3-hydroxyacyl-[acyl-carrier-protein] dehydratase: fabZ.
9) Enoylpimeloyl-[acp] methyl ester <=> Pimeloyl-[acyl-carrier protein] methyl ester. Enoylpimeloyl-[acp] methyl ester + NADPH + H+ <=> Pimeloyl-[acyl-carrier protein] methyl ester + NADP+ (R10122, EC 1.3.1.10). Catalysed by enoyl-[acyl-carrier protein] reductase I: fabI.
10) Pimeloyl-[acyl-carrier protein] methyl ester <=> Pimeloyl-[acyl-carrier protein]. Pimeloyl-[acyl-carrier protein] methyl ester + H2O <=> Pimeloyl-[acyl-carrier protein] + Methanol (R09725, EC 3.1.1.85). Catalysed by pimeloyl-[acyl-carrier protein] methyl ester esterase: bioH (ABBFA_02783).

Reaction sequence 11
1) Oxaloacetate <=> Phosphoenolpyruvate. GTP + Oxaloacetate <=> GDP + Phosphoenolpyruvate + CO2 (R00431, EC 4.1.1.32). Catalysed by phosphoenolpyruvate carboxykinase (GTP): pckG (ABBFA_00799). Alternatively: ITP + Oxaloacetate <=> IDP + Phosphoenolpyruvate + CO2 (R00726, EC 4.1.1.32). Catalysed by phosphoenolpyruvate carboxykinase (GTP): pckG.
2) Phosphoenolpyruvate <=> 2-Phospho-D-glycerate. 2-Phospho-D-glycerate <=> Phosphoenolpyruvate + H2O (R00658, EC 4.2.1.11). Catalysed by enolase 1/2/3: eno (ABBFA_01539).
3) 2-Phospho-D-glycerate <=> 3-Phospho-D-glycerate (R01518, EC 5.4.2.12). Catalysed by 2,3-bisphosphoglycerate-independent phosphoglycerate mutase: gpmI (ABBFA_03273).
4) 3-Phospho-D-glycerate <=> 3-Phospho-D-glyceroyl phosphate. ATP + 3-Phospho-D-glycerate <=> ADP + 3-Phospho-D-glyceroyl phosphate (R01512, EC 2.7.2.3). Catalysed by phosphoglycerate kinase: pgk (ABBFA_01909).
5) 3-Phospho-D-glyceroyl phosphate <=> D-Glyceraldehyde 3-phosphate. D-Glyceraldehyde 3-phosphate + Orthophosphate + NAD+ <=> 3-Phospho-D-glyceroyl phosphate + NADH + H+ (R01061, EC 1.2.1.12). Catalysed by glyceraldehyde 3-phosphate dehydrogenase (phosphorylating): gap (ABBFA_00935), epd (ABBFA_02370).
6) D-Glyceraldehyde 3-phosphate <=> Glycerone phosphate (R01015, EC 5.3.1.1). Catalysed by triosephosphate isomerase (TIM): tpiA (ABBFA_03178).
7) Glycerone phosphate + D-Glyceraldehyde 3-phosphate <=> D-Fructose 1,6-bisphosphate. D-Fructose 1,6-bisphosphate <=> Glycerone phosphate + D-Glyceraldehyde 3-phosphate (R01068, EC 4.1.2.13). Catalysed by fructose-bisphosphate aldolase, class II: fbaA (ABBFA_01907).
8) D-Fructose 1,6-bisphosphate <=> D-Fructose 6-phosphate. D-Fructose 1,6-bisphosphate + H2O <=> D-Fructose 6-phosphate + Orthophosphate (R00762, EC 3.1.3.11). Catalysed by fructose-1,6-bisphosphatase I: fbp_1 (ABBFA_00875).

Reaction sequence 12
1) Oxaloacetate + Propanoyl-CoA <=> 2-Methylcitrate. 2-Methylcitrate + CoA <=> Propanoyl-CoA + Oxaloacetate + H2O (R00931, EC 2.3.3.5). Catalysed by 2-methylcitrate synthase: prpC.
2) 2-Methylcitrate <=> 2-Methyl-trans-aconitate. 2-Methylcitrate <=> 2-Methyl-trans-aconitate + H2O (R11263, EC 4.2.1.117). Catalysed by 2-methylcitrate dehydratase (2-methyl-trans-aconitate forming): acnA_2 (ABBFA_03405).
3) 2-Methyl-trans-aconitate <=> (Z)-But-2-ene-1,2,3-tricarboxylate (R11264, EC 5.3.3.-). Catalysed by 2-methylaconitate isomerase: mii (ABBFA_00706).
4) (Z)-But-2-ene-1,2,3-tricarboxylate <=> (2S,3R)-3-Hydroxybutane-1,2,3-tricarboxylate. (2S,3R)-3-Hydroxybutane-1,2,3-tricarboxylate <=> (Z)-But-2-ene-1,2,3-tricarboxylate + H2O (R04425, EC 4.2.1.99). Catalysed by aconitate hydratase 2 / 2-methylisocitrate dehydratase: acnB; aconitate hydratase A / 2-methylisocitrate dehydratase: acnA_1.
5) (2S,3R)-3-Hydroxybutane-1,2,3-tricarboxylate <=> Succinate. (2S,3R)-3-Hydroxybutane-1,2,3-tricarboxylate <=> Pyruvate + Succinate (R00409, EC 4.1.3.30). Catalysed by isocitrate/methylisocitrate lyase: ABBFA_02579; methylisocitrate lyase: prpB (ABBFA_03407).
6) Succinate <=> Fumarate. Reaction R02164 (sdhA_1, sdhB, sdhC, sdhD), as in step 8 of reaction sequence 3.
7) Fumarate <=> (S)-Malate. Reaction R01082 (fumB, fumC), as in step 9 of reaction sequence 3.
8) (S)-Malate <=> Oxaloacetate. Reaction R00342 (mdh_1), as in step 10 of reaction sequence 3. Alternatively: Reaction R00361 (mqo), as in step 10 of reaction sequence 3.

Reaction sequence 13
1) ADP <=> dADP. dADP + Thioredoxin disulfide + H2O <=> Thioredoxin + ADP (R02017, EC 1.17.4.1). Catalysed by ribonucleoside-diphosphate reductase alpha chain: nrdA (ABBFA_02843); ribonucleoside-diphosphate reductase beta chain: nrdB (ABBFA_02845).
2) dADP <=> dATP. ATP + dADP <=> ADP + dATP (R01137, EC 2.7.4.6). Catalysed by nucleoside-diphosphate kinase: ndk (ABBFA_03011).
3) New starting compound: GDP <=> dGDP. dGDP + Thioredoxin disulfide + H2O <=> GDP + Thioredoxin (R02019, EC 1.17.4.1). Catalysed by ribonucleoside-diphosphate reductase alpha chain: nrdA; ribonucleoside-diphosphate reductase beta chain: nrdB.
4) dGDP <=> dGTP. ATP + dGDP <=> ADP + dGTP (R01857, EC 2.7.4.6). Catalysed by nucleoside-diphosphate kinase: ndk.
5) New starting compound: CDP <=> dCDP. dCDP + Thioredoxin disulfide + H2O <=> Thioredoxin + CDP (R02024, EC 1.17.4.1). Catalysed by ribonucleoside-diphosphate reductase alpha chain: nrdA; ribonucleoside-diphosphate reductase beta chain: nrdB.
6) dCDP <=> dCTP. ATP + dCDP <=> ADP + dCTP (R02326, EC 2.7.4.6). Catalysed by nucleoside-diphosphate kinase: ndk.
7) New starting compound: UDP <=> dUDP. dUDP + Thioredoxin disulfide + H2O <=> Thioredoxin + UDP (R02018, EC 1.17.4.1). Catalysed by ribonucleoside-diphosphate reductase alpha chain: nrdA; ribonucleoside-diphosphate reductase beta chain: nrdB.
8) dUDP <=> dUTP. ATP + dUDP <=> ADP + dUTP (R02331, EC 2.7.4.6). Catalysed by nucleoside-diphosphate kinase: ndk.

Reaction sequence 14
1) Benzoate <=> (1R,6S)-1,6-Dihydroxycyclohexa-2,4-diene-1-carboxylate. Benzoate + NADH + H+ + Oxygen <=> (1R,6S)-1,6-Dihydroxycyclohexa-2,4-diene-1-carboxylate + NAD+ (R05621, EC 1.14.12.10). Catalysed by benzoate/toluate 1,2-dioxygenase subunit alpha: cbdA (ABBFA_02333); benzoate/toluate 1,2-dioxygenase subunit beta: cbdB_2 (ABBFA_02334); benzoate/toluate 1,2-dioxygenase reductase component: benC (ABBFA_02335).
2) (1R,6S)-1,6-Dihydroxycyclohexa-2,4-diene-1-carboxylate <=> Catechol. (1R,6S)-1,6-Dihydroxycyclohexa-2,4-diene-1-carboxylate + NAD+ <=> Catechol + NADH + CO2 + H+ (R00813, EC 1.3.1.25). Catalysed by dihydroxycyclohexadiene carboxylate dehydrogenase: lvr (ABBFA_02336).
3) New starting compound: Toluate <=> cis-1,2-Dihydroxy-4-methylcyclohexa-3,5-diene-1-carboxylate. Toluate + Oxygen + NADH + H+ <=> cis-1,2-Dihydroxy-4-methylcyclohexa-3,5-diene-1-carboxylate + NAD+ (R05290, EC 1.14.12.-). Catalysed by benzoate/toluate 1,2-dioxygenase subunit alpha: cbdA; benzoate/toluate 1,2-dioxygenase subunit beta: cbdB_2; benzoate/toluate 1,2-dioxygenase reductase component: benC.
4) cis-1,2-Dihydroxy-4-methylcyclohexa-3,5-diene-1-carboxylate <=> 4-Methylcatechol. cis-1,2-Dihydroxy-4-methylcyclohexa-3,5-diene-1-carboxylate + NAD+ <=> 4-Methylcatechol + CO2 + NADH + H+ (R05292, EC 1.3.1.67). Catalysed by dihydroxycyclohexadiene carboxylate dehydrogenase: lvr.
5) New starting compound: o-Toluate <=> 1,2-Dihydroxy-6-methylcyclohexa-3,5-dienecarboxylate. o-Toluate + Oxygen + NADH + H+ <=> 1,2-Dihydroxy-6-methylcyclohexa-3,5-dienecarboxylate + NAD+ (R05428, EC 1.14.12.-). Catalysed by benzoate/toluate 1,2-dioxygenase subunit alpha: cbdA; benzoate/toluate 1,2-dioxygenase subunit beta: cbdB_2; benzoate/toluate 1,2-dioxygenase reductase component: benC.
6) 1,2-Dihydroxy-6-methylcyclohexa-3,5-dienecarboxylate <=> 2,3-Dihydroxytoluene. 1,2-Dihydroxy-6-methylcyclohexa-3,5-dienecarboxylate + NAD+ <=> 2,3-Dihydroxytoluene + NADH + CO2 + H+ (R05314, EC 1.3.1.68). Catalysed by dihydroxycyclohexadiene carboxylate dehydrogenase: lvr.
7) New starting compound: m-Methylbenzoate <=> 1,6-Dihydroxy-5-methylcyclohexa-2,4-dienecarboxylate. m-Methylbenzoate + NADH + Oxygen + H+ <=> 1,6-Dihydroxy-5-methylcyclohexa-2,4-dienecarboxylate + NAD+ (R05665, EC 1.14.12.-). Catalysed by benzoate/toluate 1,2-dioxygenase subunit alpha: cbdA; benzoate/toluate 1,2-dioxygenase subunit beta: cbdB_2; benzoate/toluate 1,2-dioxygenase reductase component: benC.
8) 1,6-Dihydroxy-5-methylcyclohexa-2,4-dienecarboxylate <=> 2,3-Dihydroxytoluene. 1,6-Dihydroxy-5-methylcyclohexa-2,4-dienecarboxylate + NAD+ <=> 2,3-Dihydroxytoluene + CO2 + NADH + H+ (R05309, EC 1.3.1.-). Catalysed by dihydroxycyclohexadiene carboxylate dehydrogenase: lvr.

Reaction sequence 15
1) L-Glutamyl-tRNA(Glu) <=> (S)-4-Amino-5-oxopentanoate. Reaction R04109 (hemA), as in step 2 of reaction sequence 7.
2) (S)-4-Amino-5-oxopentanoate <=> 5-Aminolevulinate. Reaction R02272 (hemL), as in step 3 of reaction sequence 7.
3) 5-Aminolevulinate <=> Porphobilinogen. Reaction R00036 (hemB), as in step 4 of reaction sequence 7.
4) Porphobilinogen <=> Hydroxymethylbilane. Reaction R00084 (hemC), as in step 5 of reaction sequence 7.
5) Hydroxymethylbilane <=> Uroporphyrinogen III. Reaction R03165 (hemD), as in step 6 of reaction sequence 7.
6) Uroporphyrinogen III <=> Precorrin 2. 2 S-Adenosyl-L-methionine + Uroporphyrinogen III <=> 2 S-Adenosyl-L-homocysteine + Precorrin 2 (R03194, EC 2.1.1.107). Catalysed by uroporphyrin-III C-methyltransferase / precorrin-2 dehydrogenase / sirohydrochlorin ferrochelatase: cysG (ABBFA_00741).
7) Precorrin 2 <=> Sirohydrochlorin. Precorrin 2 + NAD+ <=> Sirohydrochlorin + NADH + H+ (R03947, EC 1.3.1.76). Catalysed by uroporphyrin-III C-methyltransferase / precorrin-2 dehydrogenase / sirohydrochlorin ferrochelatase: cysG.
8) Sirohydrochlorin <=> Siroheme. Siroheme + 2 H+ <=> Fe2+ + Sirohydrochlorin (R02864, EC 4.99.1.4). Catalysed by uroporphyrin-III C-methyltransferase / precorrin-2 dehydrogenase / sirohydrochlorin ferrochelatase: cysG.

Reaction sequence 16
1) GTP <=> Formamidopyrimidine nucleoside triphosphate. Reaction R00428 (folE), as in step 1 of reaction sequence 4.
2) Formamidopyrimidine nucleoside triphosphate <=> 2,5-Diaminopyrimidine nucleoside triphosphate. Reaction R05046 (folE), as in step 2 of reaction sequence 4.
3) 2,5-Diaminopyrimidine nucleoside triphosphate <=> 2,5-Diamino-6-(5'-triphosphoryl-3',4'-trihydroxy-2'-oxopentyl)-amino-4-oxopyrimidine. Reaction R05048 (folE), as in step 3 of reaction sequence 4.
4) 2,5-Diamino-6-(5'-triphosphoryl-3',4'-trihydroxy-2'-oxopentyl)-amino-4-oxopyrimidine <=> 7,8-Dihydroneopterin 3'-triphosphate. Reaction R04639 (folE), as in step 4 of reaction sequence 4.
5) 7,8-Dihydroneopterin 3'-triphosphate <=> 6-Carboxy-5,6,7,8-tetrahydropterin. 7,8-Dihydroneopterin 3'-triphosphate + H2O <=> 6-Carboxy-5,6,7,8-tetrahydropterin + Acetaldehyde + Triphosphate (R09959, EC 4.1.2.50). Catalysed by 6-pyruvoyltetrahydropterin/6-carboxytetrahydropterin synthase: ABBFA_01886.
6) 6-Carboxy-5,6,7,8-tetrahydropterin <=> 7-Carboxy-7-carbaguanine. 6-Carboxy-5,6,7,8-tetrahydropterin <=> 7-Carboxy-7-carbaguanine + Ammonia (R10002, EC 4.3.99.3). Catalysed by 7-carboxy-7-deazaguanine synthase: queE (ABBFA_00898).
7) 7-Carboxy-7-carbaguanine <=> 7-Cyano-7-carbaguanine. 2 ATP + Ammonia + 7-Carboxy-7-carbaguanine <=> 2 AMP + 2 Diphosphate + 7-Cyano-7-carbaguanine (R09978, EC 6.3.4.20). Catalysed by 7-cyano-7-deazaguanine synthase: queC_1 (ABBFA_00897).
8) 7-Cyano-7-carbaguanine <=> 7-Aminomethyl-7-carbaguanine. 7-Aminomethyl-7-carbaguanine + 2 NADP+ <=> 7-Cyano-7-carbaguanine + 2 NADPH + 2 H+ (R07605, EC 1.7.1.13). Catalysed by 7-cyano-7-deazaguanine reductase: queF (ABBFA_01113).

Reaction sequence 17
1) Phosphoenolpyruvate + D-Erythrose 4-phosphate <=> 2-Dehydro-3-deoxy-D-arabino-heptonate 7-phosphate. Phosphoenolpyruvate + D-Erythrose 4-phosphate + H2O <=> 2-Dehydro-3-deoxy-D-arabino-heptonate 7-phosphate + Orthophosphate (R01826, EC 2.5.1.54). Catalysed by 3-deoxy-7-phosphoheptulonate synthase: aroF_1 (ABBFA_01528), aroF_2 (ABBFA_01809).
2) 2-Dehydro-3-deoxy-D-arabino-heptonate 7-phosphate <=> 3-Dehydroquinate. 2-Dehydro-3-deoxy-D-arabino-heptonate 7-phosphate <=> 3-Dehydroquinate + Orthophosphate (R03083, EC 4.2.3.4). Catalysed by 3-dehydroquinate synthase: aroB (ABBFA_00325).
3) 3-Dehydroquinate <=> 3-Dehydroshikimate. 3-Dehydroquinate <=> 3-Dehydroshikimate + H2O (R03084, EC 4.2.1.10). Catalysed by 3-dehydroquinate dehydratase I: quiB (ABBFA_01552); 3-dehydroquinate dehydratase II: aroQ (ABBFA_01416).
4) 3-Dehydroshikimate <=> Shikimate. Shikimate + NADP+ <=> 3-Dehydroshikimate + NADPH + H+ (R02413, EC 1.1.1.25). Catalysed by shikimate dehydrogenase: aroE (ABBFA_00403).
5) Shikimate <=> Shikimate 3-phosphate. ATP + Shikimate <=> ADP + Shikimate 3-phosphate (R02412, EC 2.7.1.71). Catalysed by shikimate kinase: aroK (ABBFA_00324).
6) Shikimate 3-phosphate <=> 5-O-(1-Carboxyvinyl)-3-phosphoshikimate. Phosphoenolpyruvate + Shikimate 3-phosphate <=> Orthophosphate + 5-O-(1-Carboxyvinyl)-3-phosphoshikimate (R03460, EC 2.5.1.19). Catalysed by cyclohexadieny/prephenate dehydrogenase / 3-phosphoshikimate 1-carboxyvinyltransferase: aroA (ABBFA_01152).
7) 5-O-(1-Carboxyvinyl)-3-phosphoshikimate <=> Chorismate. 5-O-(1-Carboxyvinyl)-3-phosphoshikimate <=> Chorismate + Orthophosphate (R01714, EC 4.2.3.5). Catalysed by chorismate synthase: aroC (ABBFA_01776).

Reaction sequence 18
1) D-Fructose 6-phosphate <=> D-Glucosamine 6-phosphate. L-Glutamine + D-Fructose 6-phosphate <=> L-Glutamate + D-Glucosamine 6-phosphate (R00768, EC 2.6.1.16). Catalysed by glutamine---fructose-6-phosphate transaminase (isomerizing): glmS (ABBFA_00085).
2) D-Glucosamine 6-phosphate <=> alpha-D-Glucosamine 1-phosphate. alpha-D-Glucosamine 1-phosphate <=> D-Glucosamine 6-phosphate (R02060, EC 5.4.2.10). Catalysed by phosphoglucosamine mutase: glmM (ABBFA_00159).
3) alpha-D-Glucosamine 1-phosphate <=> N-Acetyl-alpha-D-glucosamine 1-phosphate. Acetyl-CoA + alpha-D-Glucosamine 1-phosphate <=> CoA + N-Acetyl-alpha-D-glucosamine 1-phosphate (R05332, EC 2.3.1.157). Catalysed by bifunctional UDP-N-acetylglucosamine pyrophosphorylase / glucosamine-1-phosphate N-acetyltransferase: glmU (ABBFA_00086).
4) N-Acetyl-alpha-D-glucosamine 1-phosphate <=> UDP-N-acetyl-alpha-D-glucosamine. UTP + N-Acetyl-alpha-D-glucosamine 1-phosphate <=> Diphosphate + UDP-N-acetyl-alpha-D-glucosamine (R00416, EC 2.7.7.23). Catalysed by bifunctional UDP-N-acetylglucosamine pyrophosphorylase / glucosamine-1-phosphate N-acetyltransferase: glmU.
5) UDP-N-acetyl-alpha-D-glucosamine <=> UDP-N-acetyl-3-(1-carboxyvinyl)-D-glucosamine. Phosphoenolpyruvate + UDP-N-acetyl-alpha-D-glucosamine <=> UDP-N-acetyl-3-(1-carboxyvinyl)-D-glucosamine + Orthophosphate (R00660, EC 2.5.1.7). Catalysed by UDP-N-acetylglucosamine 1-carboxyvinyltransferase: murA (ABBFA_02907).
6) UDP-N-acetyl-3-(1-carboxyvinyl)-D-glucosamine <=> UDP-N-acetylmuramate. UDP-N-acetylmuramate + NAD+ <=> UDP-N-acetyl-3-(1-carboxyvinyl)-D-glucosamine + NADH + H+ (R03191, EC 1.3.1.98). Catalysed by UDP-N-acetylmuramate dehydrogenase: murB (ABBFA_01405). Alternatively: UDP-N-acetylmuramate + NADP+ <=> UDP-N-acetyl-3-(1-carboxyvinyl)-D-glucosamine + NADPH + H+ (R03192, EC 1.3.1.98). Catalysed by UDP-N-acetylmuramate dehydrogenase: murB.

Reaction sequence 19
1) Chorismate <=> Anthranilate. Chorismate + Ammonia <=> Anthranilate + Pyruvate + H2O (R00985, EC 4.1.3.27). Catalysed by anthranilate synthase component I: trpE (ABBFA_03233); anthranilate synthase component II: trpG (ABBFA_01071). Alternatively: Chorismate + L-Glutamine <=> Anthranilate + Pyruvate + L-Glutamate (R00986, EC 4.1.3.27). Catalysed by anthranilate synthase component I: trpE; anthranilate synthase component II: trpG.
2) Anthranilate <=> N-(5-Phospho-D-ribosyl)anthranilate. N-(5-Phospho-D-ribosyl)anthranilate + Diphosphate <=> Anthranilate + 5-Phospho-alpha-D-ribose 1-diphosphate (R01073, EC 2.4.2.18). Catalysed by anthranilate phosphoribosyltransferase: trpD_1 (ABBFA_01068).
3) N-(5-Phospho-D-ribosyl)anthranilate <=> 1-(2-Carboxyphenylamino)-1-deoxy-D-ribulose 5-phosphate (R03509, EC 5.3.1.24). Catalysed by phosphoribosylanthranilate isomerase: trpF (ABBFA_00589).

Name of this pathway: Metabolic pathways - Acinetobacter baumannii AB307-0294
KEGG pathway abb01100
